Cardiolipin Biosynthesis CL(18:2(9Z,12Z)/20:4(5Z,8Z,11Z,14Z)/22:6(4Z,7Z,10Z,13Z,16Z,19Z)/22:5(7Z,10Z,13Z,16Z,19Z)) (SMP0658327)

Organism: Rattus norvegicus
Category: Metabolite Pathway / Metabolic

Description
Cardiolipin (CL) is an important component of the inner mitochondrial membrane where it constitutes about 20% of the total lipid composition. It is essential for the optimal function of numerous enzymes that are involved in mitochondrial energy metabolism (Wikipedia). Cardiolipin biosynthesis occurs mainly in the mitochondria, but there also exists an alternative synthesis route for CDP-diacylglycerol that takes place in the endoplasmic reticulum. This second route may supplement this pathway. All membrane-localized enzymes are coloured dark green in the image. First, dihydroxyacetone phosphate (or glycerone phosphate) from glycolysis is used by the cytosolic enzyme glycerol-3-phosphate dehydrogenase [NAD(+)] to synthesize sn-glycerol 3-phosphate. Second, the mitochondrial outer membrane enzyme glycerol-3-phosphate acyltransferase esterifies an acyl-group to the sn-1 position of sn-glycerol 3-phosphate to form 1-acyl-sn-glycerol 3-phosphate (lysophosphatidic acid or LPA). Third, the enzyme 1-acyl-sn-glycerol-3-phosphate acyltransferase converts LPA into phosphatidic acid (PA or 1,2-diacyl-sn-glycerol 3-phosphate) by esterifying an acyl-group to the sn-2 position of the glycerol backbone. PA is then transferred to the inner mitochondrial membrane to continue cardiolipin synthesis. Fourth, magnesium-dependent phosphatidate cytidylyltransferase catalyzes the conversion of PA into CDP-diacylglycerol. Fifth, CDP-diacylglycerol--glycerol-3-phosphate 3-phosphatidyltransferase synthesizes phosphatidylglycerophosphate (PGP). Sixth, phosphatidylglycerophosphatase and protein-tyrosine phosphatase dephosphorylates PGP to form phosphatidylglycerol (PG). Last, cardiolipin synthase catalyzes the synthesis of cardiolipin by transferring a phosphatidyl group from a second CDP-diacylglycerol to PG. It requires a divalent metal cation cofactor.

References
PMID 15057822, PMID 22673903, PMID 15489334, PMID 15632090